370_genome (pavan-kumar-s/community_modelling): NAD salvage pathway V (PNC V cycle)
Organism: an organism or community that the file does not name
6 reactions and 3 genes.

1. ATP:nicotinamide-nucleotide adenylyltransferase (rxn00105_c0), EC 2.7.7.18
   ATP + Nicotinamide ribonucleotide <-> NAD + PPi  (cytosol)
   Genes: NODE_1_305704_306282

2. Nicotinate D-ribonucleotide:diphosphate phosphoribosyltransferase (rxn01265_c0), EC 6.3.4.21, 2.4.2.11
   PRPP + Niacin -> PPi + Nicotinate ribonucleotide  (cytosol)
   Genes: NODE_3_52570_51281

3. ATP:nicotinamide-nucleotide adenylyltransferase (rxn02155_c0), EC 2.7.7.18
   ATP + Nicotinate ribonucleotide <-> PPi + Deamido-NAD  (cytosol)
   Genes: NODE_1_305704_306282

4. deamido-NAD+:ammonia ligase (AMP-forming) (rxn00138_c0), EC 6.3.5.1
   ATP + NH3 + Deamido-NAD -> 2 H+ + NAD + AMP + PPi  (cytosol)
   Genes: NODE_1_412169_413848

5. Deamido-NAD+:L-glutamine amido-ligase (AMP-forming) (rxn00190_c0), EC 6.3.5.1
   H2O + ATP + L-Glutamine + Deamido-NAD -> 2 H+ + NAD + L-Glutamate + AMP + PPi  (cytosol)
   Genes: NODE_1_412169_413848

6. nicotinic acid mononucleotide pyrophosphorylase (rxn08981_c0), EC 6.3.4.21, 2.4.2.11
   H2O + ATP + PRPP + Niacin -> H+ + ADP + Phosphate + PPi + Nicotinate ribonucleotide  (cytosol)
   Genes: NODE_3_52570_51281